A KEGG organism pathway
Organism: Corynebacterium hansenii (Prokaryotes > Bacteria > Actinomycetota > Corynebacterium) (part 2 of 2)
Genes are placed on KEGG's reference pathway by orthology. The organism may not use every step.

[Further reactions]
- 2-Oxo-2,3-dihydrofuran-5-acetate <=> 3-Oxoadipate. 2-Oxo-2,3-dihydrofuran-5-acetate + H2O <=> 3-Oxoadipate (R02991, EC 3.1.1.24). Catalysed by 3-oxoadipate enol-lactonase: catD (CHAN_10070).
- Acetaldehyde <=> Acetate. Acetaldehyde + NADP+ + H2O <=> Acetate + NADPH + H+ (R00711, EC 1.2.1.-). Catalysed by aldehyde dehydrogenase: thcA (CHAN_10605).
- Glycolate <=> Glyoxylate. Glycolate + Oxygen <=> Glyoxylate + Hydrogen peroxide (R00475, EC 1.1.3.15). Catalysed by glycolate dehydrogenase FAD-linked subunit: CHAN_05430.
- Glycolate <=> Glyoxylate. Glycolate + Acceptor <=> Glyoxylate + Reduced acceptor (R00476, EC 1.1.99.14). Catalysed by glycolate dehydrogenase FAD-linked subunit: CHAN_05430.
- Succinate <=> Succinyl-CoA. Succinyl-CoA + Acetate <=> Acetyl-CoA + Succinate (R10343, EC 2.8.3.18). Catalysed by succinyl-CoA:acetate CoA-transferase: cat1 (CHAN_05060).
- (S)-Malate <=> Glyoxylate. (S)-Malate + CoA <=> Acetyl-CoA + H2O + Glyoxylate (R00472, EC 2.3.3.9). Catalysed by malate synthase: glcB (CHAN_01310).
- Pyruvate <=> Phosphoenolpyruvate. ATP + Pyruvate <=> ADP + Phosphoenolpyruvate (R00200, EC 2.7.1.40). Catalysed by pyruvate kinase: pyk1 (CHAN_08010), pyk2 (CHAN_13345).
- Pyruvate <=> Acetyl-CoA. Pyruvate + CoA + NAD+ <=> Acetyl-CoA + CO2 + NADH + H+ (R00209, EC 1.2.1.104). Catalysed by pyruvate dehydrogenase E1 component: aceE (CHAN_09310); dihydrolipoyl dehydrogenase: lpd (CHAN_01290); pyruvate dehydrogenase E2 component (dihydrolipoyllysine-residue acetyltransferase): aceF (CHAN_08925).
- Pyruvate <=> Acetyl-CoA. Acetyl-CoA + Formate <=> CoA + Pyruvate (R00212, EC 2.3.1.54). Catalysed by formate C-acetyltransferase: pflB (CHAN_07350).
- Succinate semialdehyde <=> Succinate. Succinate semialdehyde + NAD+ + H2O <=> Succinate + NADH + H+ (R00713, EC 1.2.1.16). Catalysed by succinate-semialdehyde dehydrogenase / glutarate-semialdehyde dehydrogenase: gabD1, gabD3.
- Succinate semialdehyde <=> Succinate. Succinate semialdehyde + NADP+ + H2O <=> Succinate + NADPH + H+ (R00714, EC 1.2.1.16, 1.2.1.79). Catalysed by succinate-semialdehyde dehydrogenase / glutarate-semialdehyde dehydrogenase: gabD1, gabD3.
- (S)-3-Hydroxybutanoyl-CoA <=> Acetoacetyl-CoA. (S)-3-Hydroxybutanoyl-CoA + NADP+ <=> Acetoacetyl-CoA + NADPH + H+ (R01976, EC 1.1.1.157). Catalysed by 3-hydroxybutyryl-CoA dehydrogenase: fadB2.
- Oxaloacetate <=> Phosphoenolpyruvate. GTP + Oxaloacetate <=> GDP + Phosphoenolpyruvate + CO2 (R00431, EC 4.1.1.32). Catalysed by phosphoenolpyruvate carboxykinase (GTP): pckG1 (CHAN_02520), pckG2 (CHAN_13130).
- Oxaloacetate <=> Phosphoenolpyruvate. ITP + Oxaloacetate <=> IDP + Phosphoenolpyruvate + CO2 (R00726, EC 4.1.1.32). Catalysed by phosphoenolpyruvate carboxykinase (GTP): pckG1, pckG2.
- L-Glutamate <=> L-Glutamine. 2 L-Glutamate + NADP+ <=> L-Glutamine + 2-Oxoglutarate + NADPH + H+ (R00114, EC 1.4.1.13). Catalysed by glutamate synthase (NADPH) large chain: gltB1; glutamate synthase (NADPH) small chain: gltB2.
- 2-Oxoglutarate <=> Succinyl-CoA. 2-Oxoglutarate + CoA + NAD+ <=> Succinyl-CoA + CO2 + NADH + H+ (R08549, EC 1.2.1.105). Catalysed by dihydrolipoyl dehydrogenase: lpd; multifunctional 2-oxoglutarate metabolism enzyme: odhA (CHAN_04470).
- L-Glutamate <=> L-Glutamyl-tRNA(Glu). tRNA(Glu) + L-Glutamate + ATP <=> L-Glutamyl-tRNA(Glu) + Diphosphate + AMP (R05578, EC 6.1.1.17). Catalysed by glutamyl-tRNA synthetase: gltX1 (CHAN_00805), gltX2 (CHAN_05250).
- L-Glutamyl-tRNA(Glu) <=> (S)-4-Amino-5-oxopentanoate. L-Glutamyl-tRNA(Glu) + NADPH + H+ <=> (S)-4-Amino-5-oxopentanoate + tRNA(Glu) + NADP+ (R04109, EC 1.2.1.70). Catalysed by glutamyl-tRNA reductase: hemA (CHAN_01485).
- (S)-4-Amino-5-oxopentanoate <=> 5-Aminolevulinate. 5-Aminolevulinate <=> (S)-4-Amino-5-oxopentanoate (R02272, EC 5.4.3.8). Catalysed by glutamate-1-semialdehyde 2,1-aminomutase: hemL (CHAN_01520).
- 5-Aminolevulinate <=> Porphobilinogen. 2 5-Aminolevulinate <=> Porphobilinogen + 2 H2O (R00036, EC 4.2.1.24). Catalysed by porphobilinogen synthase: hemB (CHAN_01500).
- Porphobilinogen <=> Hydroxymethylbilane. 4 Porphobilinogen + H2O <=> Hydroxymethylbilane + 4 Ammonia (R00084, EC 2.5.1.61). Catalysed by hydroxymethylbilane synthase: hemC (CHAN_01490).
- Hydroxymethylbilane <=> Uroporphyrinogen III. Hydroxymethylbilane <=> Uroporphyrinogen III + H2O (R03165, EC 4.2.1.75). Catalysed by uroporphyrinogen III methyltransferase / synthase: cysG (CHAN_01495).
- Uroporphyrinogen III <=> Precorrin 2. 2 S-Adenosyl-L-methionine + Uroporphyrinogen III <=> 2 S-Adenosyl-L-homocysteine + Precorrin 2 (R03194, EC 2.1.1.107). Catalysed by uroporphyrin-III C-methyltransferase / precorrin-2 dehydrogenase / sirohydrochlorin ferrochelatase: sumT (CHAN_05715); uroporphyrinogen III methyltransferase / synthase: cysG.
- Precorrin 2 <=> Sirohydrochlorin. Precorrin 2 + NAD+ <=> Sirohydrochlorin + NADH + H+ (R03947, EC 1.3.1.76). Catalysed by uroporphyrin-III C-methyltransferase / precorrin-2 dehydrogenase / sirohydrochlorin ferrochelatase: sumT.
- Isocitrate <=> Glyoxylate. Isocitrate <=> Succinate + Glyoxylate (R00479, EC 4.1.3.1). Catalysed by isocitrate/methylisocitrate lyase: aceA.
- 3-Phospho-D-glycerate <=> 3-Phosphonooxypyruvate. 3-Phospho-D-glycerate + NAD+ <=> 3-Phosphonooxypyruvate + NADH + H+ (R01513, EC 1.1.1.95). Catalysed by D-3-phosphoglycerate dehydrogenase / 2-oxoglutarate reductase: serA (CHAN_05040).
- D-Fructose 6-phosphate <=> D-Fructose 1,6-bisphosphate. Diphosphate + D-Fructose 6-phosphate <=> Orthophosphate + D-Fructose 1,6-bisphosphate (R00764, EC 2.7.1.90). Catalysed by ATP-dependent phosphofructokinase / diphosphate-dependent phosphofructokinase: pfkA.
- D-Ribose 5-phosphate <=> 5-Phospho-alpha-D-ribose 1-diphosphate. ATP + D-Ribose 5-phosphate <=> AMP + 5-Phospho-alpha-D-ribose 1-diphosphate (R01049, EC 2.7.6.1). Catalysed by ribose-phosphate pyrophosphokinase: prs (CHAN_10505).
- L-Serine <=> O-Acetyl-L-serine. L-Serine + Acetyl-CoA <=> O-Acetyl-L-serine + CoA (R00586, EC 2.3.1.30). Catalysed by serine O-acetyltransferase: cysE (CHAN_11585).
- Hydrogen sulfide + O-Acetyl-L-serine <=> Acetate + L-Cysteine. O-Acetyl-L-serine + Hydrogen sulfide <=> L-Cysteine + Acetate (R00897, EC 2.5.1.47). Catalysed by cysteine synthase: cysK1 (CHAN_11580).
- L-Serine <=> 5,10-Methylenetetrahydromethanopterin. L-Serine + 5,6,7,8-Tetrahydromethanopterin <=> 5,10-Methylenetetrahydromethanopterin + Glycine + H2O (R09099, EC 2.1.2.1). Catalysed by glycine hydroxymethyltransferase: glyA1.
- 2-Phospho-D-glycerate <=> 3-Phospho-D-glycerate (R01518, EC 5.4.2.11). Catalysed by 2,3-bisphosphoglycerate-dependent phosphoglycerate mutase: gpmA (CHAN_01425).
- alpha-D-Glucose 6-phosphate <=> beta-D-Fructose 6-phosphate (R02740, EC 5.3.1.9). Catalysed by glucose-6-phosphate isomerase: pgi.
- 3-Fumarylpyruvate <=> Fumarate + Pyruvate. 3-Fumarylpyruvate + H2O <=> Fumarate + Pyruvate (R01085, EC 3.7.1.5). Catalysed by acylpyruvate hydrolase: CHAN_13520.
- D-Gluconic acid <=> 6-Phospho-D-gluconate. ATP + D-Gluconic acid <=> ADP + 6-Phospho-D-gluconate (R01737, EC 2.7.1.12). Catalysed by gluconokinase: gntK (CHAN_13400).
- L-Aspartate 4-semialdehyde <=> (2S,4S)-4-Hydroxy-2,3,4,5-tetrahydrodipicolinate. L-Aspartate 4-semialdehyde + Pyruvate <=> (2S,4S)-4-Hydroxy-2,3,4,5-tetrahydrodipicolinate + H2O (R10147, EC 4.3.3.7). Catalysed by 4-hydroxy-tetrahydrodipicolinate synthase: dapA (CHAN_05840).
- 3-Hydroxypimeloyl-CoA <=> 3-Oxopimeloyl-CoA. 3-Hydroxypimeloyl-CoA + NAD+ <=> 3-Oxopimeloyl-CoA + NADH + H+ (R05305, EC 1.1.1.35). Catalysed by 3-hydroxyacyl-CoA dehydrogenase / enoyl-CoA hydratase / 3-hydroxybutyryl-CoA epimerase: fadB1, fadJ.
- Urea <=> HCO3- + Ammonia. Urea + 2 H2O <=> HCO3- + 2 Ammonia (R13420, EC 3.5.1.5). Catalysed by urease subunit alpha: ureC (CHAN_07955); urease subunit beta: ureB (CHAN_07950); urease subunit gamma: ureA (CHAN_07940).
- Ammonia <=> L-Glutamine. ATP + L-Glutamate + Ammonia <=> ADP + Orthophosphate + L-Glutamine (R00253, EC 6.3.1.2). Catalysed by glutamine synthetase: glnA1 (CHAN_08955), glnA2 (CHAN_08975), glnA3 (CHAN_09160).
- Acrylic acid <=> Acrylamide. Acrylic acid + Ammonia <=> Acrylamide + H2O (R05551, EC 3.5.1.4). Catalysed by amidase: gatA2 (CHAN_07155), gatA3 (CHAN_12420).
- 3'-Phosphoadenylyl sulfate <=> Adenylyl sulfate. 3'-Phosphoadenylyl sulfate + H2O <=> Adenylyl sulfate + Orthophosphate (R00508, EC 3.1.3.7). Catalysed by 3'(2'), 5'-bisphosphate nucleotidase: cysQ (CHAN_02495); bifunctional oligoribonuclease and PAP phosphatase NrnA: nrnA (CHAN_05760).
- O-Succinyl-L-homoserine + Hydrogen sulfide <=> L-Homocysteine + Succinate (R01288, EC 2.5.1.48). Catalysed by cystathionine gamma-synthase: metB (CHAN_00270).
- Hydrogen sulfide <=> Polysulfide. n Hydrogen sulfide + n Quinone <=> Polysulfide + n Hydroquinone (R10152, EC 1.8.5.4). Catalysed by sulfide:quinone oxidoreductase: yjlD (CHAN_10090).
- Thiosulfate <=> Sulfite. Thiosulfate + Cyanide ion <=> Sulfite + Thiocyanate (R01931, EC 2.8.1.1). Catalysed by thiosulfate/3-mercaptopyruvate sulfurtransferase: sseA1 (CHAN_11240), sseA2 (CHAN_12850).
- D-Glucose 1-phosphate <=> UDP-glucose. UTP + D-Glucose 1-phosphate <=> Diphosphate + UDP-glucose (R00289, EC 2.7.7.9). Catalysed by UTP--glucose-1-phosphate uridylyltransferase: gtaB (CHAN_11050).
- UDP-glucose <=> UDP-glucuronate. UDP-glucose + H2O + 2 NAD+ <=> UDP-glucuronate + 2 NADH + 2 H+ (R00286, EC 1.1.1.22). Catalysed by UDPglucose 6-dehydrogenase: ywqF (CHAN_12985).
- O-Phospho-L-serine <=> L-Serine. O-Phospho-L-serine + H2O <=> L-Serine + Orthophosphate (R00582, EC 3.1.3.3). Catalysed by phosphoserine phosphatase: serB3 (CHAN_03045).
- D-Fructose 1-phosphate <=> Glycerone phosphate. D-Fructose 1-phosphate <=> Glycerone phosphate + D-Glyceraldehyde (R02568, EC 4.1.2.13). Catalysed by fructose-bisphosphate aldolase, class I: fda.
- alpha-D-Glucose <=> beta-D-Glucose (R01602, EC 5.1.3.3). Catalysed by aldose 1-epimerase: galM (CHAN_05800).
- beta-D-Glucose <=> beta-D-Glucose 6-phosphate. ATP + beta-D-Glucose <=> ADP + beta-D-Glucose 6-phosphate (R01600, EC 2.7.1.2). Catalysed by glucokinase: glkA (CHAN_08810).
- beta-D-Glucose <=> beta-D-Glucose 6-phosphate. Polyphosphate + beta-D-Glucose <=> Polyphosphate + beta-D-Glucose 6-phosphate (R02187, EC 2.7.1.63). Catalysed by polyphosphate glucokinase: ppgK (CHAN_06205).
- alpha-D-Glucose <=> alpha-D-Glucose 6-phosphate. ATP + alpha-D-Glucose <=> ADP + alpha-D-Glucose 6-phosphate (R01786, EC 2.7.1.2). Catalysed by glucokinase: glkA.
- alpha-D-Glucose <=> alpha-D-Glucose 6-phosphate. Polyphosphate + alpha-D-Glucose <=> Polyphosphate + alpha-D-Glucose 6-phosphate (R02189, EC 2.7.1.63). Catalysed by polyphosphate glucokinase: ppgK.
- D-Glucose 1-phosphate <=> alpha-D-Glucose 6-phosphate (R00959, EC 5.4.2.2). Catalysed by phosphoglucomutase: pgm (CHAN_02930).
- Benzoyl phosphate <=> Benzoate. Benzoyl phosphate + H2O <=> Benzoate + Orthophosphate (R01421, EC 3.6.1.7). Catalysed by acylphosphatase: yccX (CHAN_05405).
- Cholesterol <=> Cholest-4-en-3-one. Cholesterol + Oxygen <=> Cholest-4-en-3-one + Hydrogen peroxide (R01459, EC 1.1.3.6). Catalysed by cholesterol oxidase: choD (CHAN_02255).
- L-Homoserine <=> O-Phospho-L-homoserine. ATP + L-Homoserine <=> ADP + O-Phospho-L-homoserine (R01771, EC 2.7.1.39). Catalysed by homoserine kinase: thrB (CHAN_04695).
- O-Phospho-L-homoserine <=> L-Threonine. O-Phospho-L-homoserine + H2O <=> L-Threonine + Orthophosphate (R01466, EC 4.2.3.1). Catalysed by threonine synthase: thrC (CHAN_09025).
- L-Homoserine <=> L-Aspartate 4-semialdehyde. L-Homoserine + NAD+ <=> L-Aspartate 4-semialdehyde + NADH + H+ (R01773, EC 1.1.1.3). Catalysed by homoserine dehydrogenase: hom (CHAN_04690).
- L-Homoserine <=> L-Aspartate 4-semialdehyde. L-Homoserine + NADP+ <=> L-Aspartate 4-semialdehyde + NADPH + H+ (R01775, EC 1.1.1.3). Catalysed by homoserine dehydrogenase: hom.
- L-Homoserine <=> O-Succinyl-L-homoserine. Succinyl-CoA + L-Homoserine <=> CoA + O-Succinyl-L-homoserine (R01777, EC 2.3.1.46). Catalysed by homoserine O-acetyltransferase/O-succinyltransferase: metX (CHAN_02350).
- (S)-Lactate <=> Pyruvate. (S)-Lactate + NAD+ <=> Pyruvate + NADH + H+ (R00703, EC 1.1.1.27). Catalysed by L-lactate dehydrogenase: ldhP (CHAN_13365).
- N-Succinyl-LL-2,6-diaminoheptanedioate <=> LL-2,6-Diaminoheptanedioate. N-Succinyl-LL-2,6-diaminoheptanedioate + H2O <=> Succinate + LL-2,6-Diaminoheptanedioate (R02734, EC 3.5.1.18). Catalysed by succinyl-diaminopimelate desuccinylase: dapE1 (CHAN_04330).
- LL-2,6-Diaminoheptanedioate <=> meso-2,6-Diaminoheptanedioate (R02735, EC 5.1.1.7). Catalysed by diaminopimelate epimerase: dapF (CHAN_05970).
- meso-2,6-Diaminoheptanedioate <=> L-Lysine. meso-2,6-Diaminoheptanedioate <=> L-Lysine + CO2 (R00451, EC 4.1.1.20). Catalysed by diaminopimelate decarboxylase: lysA (CHAN_04685).
- D-Fructose <=> D-Fructose 1-phosphate. Protein N(pi)-phospho-L-histidine + D-Fructose <=> Protein histidine + D-Fructose 1-phosphate (R03232, EC 2.7.1.202). Catalysed by fructose PTS system EIIBC or EIIC component: fruA (CHAN_06010).
- 2-Carboxy-2,5-dihydro-5-oxofuran-2-acetate <=> 2-Oxo-2,3-dihydrofuran-5-acetate. 2-Carboxy-2,5-dihydro-5-oxofuran-2-acetate <=> 2-Oxo-2,3-dihydrofuran-5-acetate + CO2 (R03470, EC 4.1.1.44). Catalysed by 4-carboxymuconolactone decarboxylase: CHAN_13110.
- D-Allose 6-phosphate <=> D-Allulose 6-phosphate (R09030, EC 5.3.1.6). Catalysed by ribose 5-phosphate isomerase B: rpiB.
- (2E)-5-Methylhexa-2,4-dienoyl-CoA <=> 3-Hydroxy-5-methylhex-4-enoyl-CoA. (2E)-5-Methylhexa-2,4-dienoyl-CoA + H2O <=> 3-Hydroxy-5-methylhex-4-enoyl-CoA (R08093, EC 4.2.1.17). Catalysed by enoyl-CoA hydratase: echA4; 3-hydroxyacyl-CoA dehydrogenase / enoyl-CoA hydratase / 3-hydroxybutyryl-CoA epimerase: fadB1, fadJ.
- 3-Hydroxy-5-methylhex-4-enoyl-CoA <=> 5-Methyl-3-oxo-4-hexenoyl-CoA. 3-Hydroxy-5-methylhex-4-enoyl-CoA + NAD+ <=> 5-Methyl-3-oxo-4-hexenoyl-CoA + NADH + H+ (R08094, EC 1.1.1.35). Catalysed by 3-hydroxyacyl-CoA dehydrogenase / enoyl-CoA hydratase / 3-hydroxybutyryl-CoA epimerase: fadB1, fadJ.
- O-Phospho-L-serine <=> 3-Phosphonooxypyruvate. O-Phospho-L-serine + 2-Oxoglutarate <=> 3-Phosphonooxypyruvate + L-Glutamate (R04173, EC 2.6.1.52). Catalysed by phosphoserine aminotransferase: serC (CHAN_11400).
- 2,3,4,5-Tetrahydrodipicolinate <=> (2S,4S)-4-Hydroxy-2,3,4,5-tetrahydrodipicolinate. 2,3,4,5-Tetrahydrodipicolinate + NAD+ + H2O <=> (2S,4S)-4-Hydroxy-2,3,4,5-tetrahydrodipicolinate + NADH + H+ (R04198, EC 1.17.1.8). Catalysed by 4-hydroxy-tetrahydrodipicolinate reductase: dapB (CHAN_05830).
- 2,3,4,5-Tetrahydrodipicolinate <=> (2S,4S)-4-Hydroxy-2,3,4,5-tetrahydrodipicolinate. 2,3,4,5-Tetrahydrodipicolinate + NADP+ + H2O <=> (2S,4S)-4-Hydroxy-2,3,4,5-tetrahydrodipicolinate + NADPH + H+ (R04199, EC 1.17.1.8). Catalysed by 4-hydroxy-tetrahydrodipicolinate reductase: dapB.
- 2,3,4,5-Tetrahydrodipicolinate <=> N-Succinyl-2-L-amino-6-oxoheptanedioate. Succinyl-CoA + 2,3,4,5-Tetrahydrodipicolinate + H2O <=> CoA + N-Succinyl-2-L-amino-6-oxoheptanedioate (R04365, EC 2.3.1.117). Catalysed by 2,3,4,5-tetrahydropyridine-2,6-dicarboxylate N-succinyltransferase: dapD1 (CHAN_04310), dapD2 (CHAN_04320).
- N-Succinyl-LL-2,6-diaminoheptanedioate <=> N-Succinyl-2-L-amino-6-oxoheptanedioate. N-Succinyl-LL-2,6-diaminoheptanedioate + 2-Oxoglutarate <=> N-Succinyl-2-L-amino-6-oxoheptanedioate + L-Glutamate (R04475, EC 2.6.1.17). Catalysed by acetylornithine/N-succinyldiaminopimelate aminotransferase: argD (CHAN_07710); N-succinyldiaminopimelate aminotransferase: dapC (CHAN_11475).
- 2-Phenylacetamide <=> Phenylacetic acid. 2-Phenylacetamide + H2O <=> Phenylacetic acid + Ammonia (R02540, EC 3.5.1.4). Catalysed by amidase: gatA2, gatA3.
- Benzamide <=> Benzoate. Benzamide + H2O <=> Benzoate + Ammonia (R05590, EC 3.5.1.4). Catalysed by amidase: gatA2, gatA3.
- Trinitrotoluene <=> 4-Hydroxylamino-2,6-dinitrotoluene. Trinitrotoluene + 2 NADPH + 2 H+ <=> 4-Hydroxylamino-2,6-dinitrotoluene + 2 NADP+ + H2O (R08014, EC 1.-.-.-). Catalysed by N-ethylmaleimide reductase: nemA (CHAN_07995).
- 2,4-Diamino-6-nitrotoluene <=> 2,4-Diamino-6-hydroxylaminotoluene (R08034, EC 1.12.99.6). Catalysed by hydrogenase large subunit: hyaB (CHAN_11885); hydrogenase small subunit: hoxK (CHAN_11890).
- Trinitrotoluene <=> 4-Hydroxylamino-2,6-dinitrotoluene. Trinitrotoluene + 2 NADH + 2 H+ <=> 4-Hydroxylamino-2,6-dinitrotoluene + 2 NAD+ + H2O (R08017, EC 1.-.-.-). Catalysed by N-ethylmaleimide reductase: nemA.
- Trinitrotoluene <=> 2-Hydroxylamino-4,6-dinitrotoluene. Trinitrotoluene + 2 NADH + 2 H+ <=> 2-Hydroxylamino-4,6-dinitrotoluene + 2 NAD+ + H2O (R08042, EC 1.-.-.-). Catalysed by N-ethylmaleimide reductase: nemA.
- Methanesulfonic acid <=> Sulfite. Methanesulfonic acid + Reduced FMN + Oxygen <=> FMN + Sulfite + H2O + Formaldehyde (R10206, EC 1.14.14.34, 1.14.14.5). Catalysed by FMN reductase: CHAN_06485; alkanesulfonate monooxygenase: msuD1 (CHAN_00460).

[Other genes on the map]
- msuD2 (CHAN_00470): Methanesulfonate monooxygenase [K17228; EC 1.14.14.35]

Name of this pathway: Microbial metabolism in diverse environments - Corynebacterium hansenii
KEGG pathway chan01120

[Modules complete in this genome]
- Pentose phosphate pathway (Pentose phosphate cycle) (M00004)
- Pentose phosphate pathway, oxidative phase, glucose-6P => ribulose-5P (M00006)
- Pentose phosphate pathway, non-oxidative phase, fructose-6P => ribose-5P (M00007)
- Phosphate acetyltransferase-acetate kinase pathway, acetyl-CoA => acetate (M00579)
- CAM (Crassulacean acid metabolism), dark (M00168)
- Methylcitrate cycle (M00982)

[Related pathways]
- Glycolysis / Gluconeogenesis; Citrate cycle (TCA cycle); Pentose phosphate pathway; Fructose and mannose metabolism; Ascorbate and aldarate metabolism; Purine metabolism; Glycine, serine and threonine metabolism; Lysine biosynthesis; Lysine degradation; Tyrosine metabolism; Phenylalanine metabolism; Benzoate degradation; Inositol phosphate metabolism; Pyruvate metabolism; Aminobenzoate degradation; Glyoxylate and dicarboxylate metabolism; Nitrotoluene degradation; Styrene degradation; Methane metabolism; Carbon fixation by Calvin cycle; Other carbon fixation pathways; Vitamin B6 metabolism; Nicotinate and nicotinamide metabolism; Pinene, camphor and geraniol degradation; Nitrogen metabolism; Sulfur metabolism; Caprolactam degradation; Steroid degradation
